Pathway: Metabolic pathways - Thalassomonas haliotis (part 5 of 8)
KEGG pathway that01100
Organism: Thalassomonas haliotis (Prokaryotes > Bacteria > other Gammaproteobacteria > Thalassomonas)
Derived from the reference map by orthology, which does not show that the pathway is active here.

De novo pyrimidine biosynthesis, glutamine (+ PRPP) => UMP (module M00051, partly present):
5) Orotate + 5-Phospho-alpha-D-ribose 1-diphosphate <=> Orotidine 5'-phosphate. Orotidine 5'-phosphate + Diphosphate <=> Orotate + 5-Phospho-alpha-D-ribose 1-diphosphate (R01870, EC 2.4.2.10). Catalysed by orotate phosphoribosyltransferase: pyrE (H3N35_26205).
6) Orotidine 5'-phosphate <=> UMP. Orotidine 5'-phosphate <=> UMP + CO2 (R00965, EC 4.1.1.23). Catalysed by orotidine-5'-phosphate decarboxylase: pyrF (H3N35_14900).

Tryptophan metabolism, tryptophan => kynurenine => 2-aminomuconate (module M00038, partly present):
1) L-Tryptophan <=> L-Formylkynurenine. Reaction R00678 (kynA), as in step 1 of module M00912.
2) L-Formylkynurenine <=> L-Kynurenine. Reaction R01959. No gene is listed for this step.
3) L-Kynurenine <=> 3-Hydroxy-L-kynurenine. Reaction R01960 (H3N35_10285), as in step 3 of module M00912.
4) 3-Hydroxy-L-kynurenine <=> 3-Hydroxyanthranilate. Reaction R02668 (kynU), as in step 4 of module M00912.
5) 3-Hydroxyanthranilate <=> 2-Amino-3-carboxymuconate semialdehyde. Reaction R02665 (H3N35_10270), as in step 5 of module M00912.
6) 2-Amino-3-carboxymuconate semialdehyde <=> 2-Aminomuconate semialdehyde. 2-Amino-3-carboxymuconate semialdehyde <=> 2-Aminomuconate semialdehyde + CO2 (R04323, EC 4.1.1.45). Catalysed by aminocarboxymuconate-semialdehyde decarboxylase: H3N35_10275.
7) 2-Aminomuconate semialdehyde <=> 2-Aminomuconate. 2-Aminomuconate semialdehyde + NAD+ + H2O <=> 2-Aminomuconate + H+ + NADH (R03889, EC 1.2.1.32). Catalysed by aminomuconate-semialdehyde/2-hydroxymuconate-6-semialdehyde dehydrogenase: H3N35_10260.

Pantothenate biosynthesis, valine/L-aspartate => pantothenate (module M00119, partly present):
1) L-Valine <=> 3-Methyl-2-oxobutanoic acid. Reaction R01214 (H3N35_26605, H3N35_27240), as in step 5 of module M00019.
2) 3-Methyl-2-oxobutanoic acid <=> 2-Dehydropantoate. 5,10-Methylenetetrahydrofolate + 3-Methyl-2-oxobutanoic acid + H2O <=> Tetrahydrofolate + 2-Dehydropantoate (R01226, EC 2.1.2.11). Catalysed by 3-methyl-2-oxobutanoate hydroxymethyltransferase: panB (H3N35_22550), panB (H3N35_27145).
3) 2-Dehydropantoate <=> (R)-Pantoate. (R)-Pantoate + NADP+ <=> 2-Dehydropantoate + NADPH + H+ (R02472, EC 1.1.1.169). Catalysed by 2-dehydropantoate 2-reductase: H3N35_05500, H3N35_11050, H3N35_22200.
4) New starting compound: L-Aspartate <=> beta-Alanine. L-Aspartate <=> beta-Alanine + CO2 (R00489, EC 4.1.1.11). Catalysed by aspartate 1-decarboxylase: panP (H3N35_22560).
5) (R)-Pantoate + beta-Alanine <=> Pantothenate. ATP + (R)-Pantoate + beta-Alanine <=> AMP + Diphosphate + Pantothenate (R02473, EC 6.3.2.1). Catalysed by pantoate--beta-alanine ligase: H3N35_22555.

Purine degradation, xanthine => urea (module M00546, partly present):
1) Xanthine <=> Urate. Reaction R02103 (xdhA, xdhB), as in step 7 of module M00958.
2) Urate <=> 5-Hydroxyisourate. Reaction R02106 or R09514. No gene is listed for this step.
3) 5-Hydroxyisourate <=> 5-Hydroxy-2-oxo-4-ureido-2,5-dihydro-1H-imidazole-5-carboxylate. 5-Hydroxyisourate + H2O <=> 5-Hydroxy-2-oxo-4-ureido-2,5-dihydro-1H-imidazole-5-carboxylate (R06601, EC 3.5.2.17). Catalysed by 5-hydroxyisourate hydrolase: uraH (H3N35_11750).
4) 5-Hydroxy-2-oxo-4-ureido-2,5-dihydro-1H-imidazole-5-carboxylate <=> (S)-Allantoin. 5-Hydroxy-2-oxo-4-ureido-2,5-dihydro-1H-imidazole-5-carboxylate <=> (S)-Allantoin + CO2 (R06604, EC 4.1.1.97). Catalysed by 2-oxo-4-hydroxy-4-carboxy-5-ureidoimidazoline decarboxylase: uraD (H3N35_11745).
5) (S)-Allantoin <=> Allantoate. (S)-Allantoin + H2O <=> Allantoate (R02425, EC 3.5.2.5). Catalysed by allantoinase: allB (H3N35_11735).
6) Allantoate <=> Urea. Allantoate + H2O <=> (S)-Ureidoglycolate + Urea (R02422, EC 3.5.3.4). Catalysed by allantoicase: alc (H3N35_11740).

Pyrimidine deoxyribonucleotide biosynthesis, UDP => dTTP (module M00938, partly present):
1) UDP <=> dUDP. Reaction R02018 (nrdA, nrdB), as in step 7 of module M00053.
2) dUDP <=> dUTP. Reaction R02331 (ndk), as in step 8 of module M00053.
3) dUTP <=> dUMP. Reaction R02100. No gene is listed for this step.
4) dUMP <=> dTMP. dUMP + 5,10-Methylenetetrahydrofolate <=> Dihydrofolate + dTMP (R02101, EC 2.1.1.45). Catalysed by thymidylate synthase: H3N35_06665.
5) dTMP <=> dTDP. ATP + dTMP <=> ADP + dTDP (R02094, EC 2.7.4.9). Catalysed by dTMP kinase: H3N35_15875.
6) dTDP <=> dTTP. ATP + dTDP <=> ADP + dTTP (R02093, EC 2.7.4.6). Catalysed by nucleoside-diphosphate kinase: ndk.

ADP-LDmanHep biosynthesis, sedoheptulose-7P => ADP-LDmanHep (module M00064, partly present):
1) Sedoheptulose 7-phosphate <=> D-glycero-beta-D-manno-Heptose 7-phosphate (R05645, EC 5.3.1.28). Catalysed by D-sedoheptulose 7-phosphate isomerase: H3N35_03725.
2) D-glycero-beta-D-manno-Heptose 7-phosphate <=> D-glycero-beta-D-manno-Heptose 1,7-bisphosphate. ATP + D-glycero-beta-D-manno-Heptose 7-phosphate <=> ADP + D-glycero-beta-D-manno-Heptose 1,7-bisphosphate (R05646, EC 2.7.1.167). Catalysed by D-beta-D-heptose 7-phosphate kinase / D-beta-D-heptose 1-phosphate adenosyltransferase: hldE (H3N35_06030).
3) D-glycero-beta-D-manno-Heptose 1,7-bisphosphate <=> D-glycero-beta-D-manno-Heptose 1-phosphate. D-glycero-beta-D-manno-Heptose 1,7-bisphosphate + H2O <=> D-glycero-beta-D-manno-Heptose 1-phosphate + Orthophosphate (R05647, EC 3.1.3.82). Catalysed by D-glycero-D-manno-heptose 1,7-bisphosphate phosphatase: gmhB (H3N35_16590).
4) D-glycero-beta-D-manno-Heptose 1-phosphate <=> ADP-D-glycero-beta-D-manno-heptose. ATP + D-glycero-beta-D-manno-Heptose 1-phosphate <=> Diphosphate + ADP-D-glycero-beta-D-manno-heptose (R05644, EC 2.7.7.70). Catalysed by D-beta-D-heptose 7-phosphate kinase / D-beta-D-heptose 1-phosphate adenosyltransferase: hldE.
5) ADP-D-glycero-beta-D-manno-heptose <=> ADP-L-glycero-beta-D-manno-heptose. Reaction R05176. No gene is listed for this step.

Tyrosine degradation, tyrosine => homogentisate (module M00044, partly present):
1) L-Tyrosine <=> 3-(4-Hydroxyphenyl)pyruvate. L-Tyrosine + 2-Oxoglutarate <=> 3-(4-Hydroxyphenyl)pyruvate + L-Glutamate (R00734, EC 2.6.1.1, 2.6.1.9). Catalysed by aspartate aminotransferase: H3N35_26465; histidinol-phosphate aminotransferase: hisC.
2) 3-(4-Hydroxyphenyl)pyruvate <=> Homogentisate. 3-(4-Hydroxyphenyl)pyruvate + Oxygen <=> Homogentisate + CO2 (R02521, EC 1.13.11.27). Catalysed by 4-hydroxyphenylpyruvate dioxygenase: hppD (H3N35_08030), hppD (H3N35_25785).
3) Homogentisate <=> 4-Maleylacetoacetate. Reaction R02519. No gene is listed for this step.
4) 4-Maleylacetoacetate <=> 4-Fumarylacetoacetate (R03181, EC 5.2.1.2). Catalysed by maleylacetoacetate isomerase: maiA (H3N35_18960).
5) 4-Fumarylacetoacetate <=> Acetoacetate + Fumarate. Acetoacetate + Fumarate <=> 4-Fumarylacetoacetate + H2O (R01364, EC 3.7.1.2). Catalysed by fumarylacetoacetate (FAA) hydrolase: H3N35_18965.

Phenylalanine biosynthesis, chorismate => phenylpyruvate => phenylalanine (module M00024, partly present):
1) Chorismate <=> Prephenate (R01715, EC 5.4.99.5). Catalysed by chorismate mutase: H3N35_27205; chorismate mutase / prephenate dehydratase: pheA (H3N35_06525); chorismate mutase / prephenate dehydrogenase: tyrA (H3N35_05635).
2) Prephenate <=> Phenylpyruvate. Prephenate <=> Phenylpyruvate + H2O + CO2 (R01373, EC 4.2.1.51). Catalysed by chorismate mutase / prephenate dehydratase: pheA.
3) Phenylpyruvate <=> L-Phenylalanine. L-Phenylalanine + 2-Oxoglutarate <=> Phenylpyruvate + L-Glutamate (R00694, EC 2.6.1.1, 2.6.1.9). Catalysed by aspartate aminotransferase: H3N35_26465; histidinol-phosphate aminotransferase: hisC.

Polyamine biosynthesis, arginine => agmatine => putrescine => spermidine (module M00133, partly present):
1) L-Arginine <=> Agmatine. Reaction R00566. No gene is listed for this step.
2) Agmatine <=> Putrescine. Agmatine + H2O <=> Putrescine + Urea (R01157, EC 3.5.3.11). Catalysed by agmatinase: H3N35_09680, speB (H3N35_27140).
3) New starting compound: S-Adenosyl-L-methionine <=> S-Adenosylmethioninamine. S-Adenosyl-L-methionine + H+ <=> S-Adenosylmethioninamine + CO2 (R00178, EC 4.1.1.50). Catalysed by S-adenosylmethionine decarboxylase: H3N35_16520.
4) S-Adenosylmethioninamine + Putrescine <=> Spermidine. S-Adenosylmethioninamine + Putrescine <=> 5'-Methylthioadenosine + Spermidine (R01920, EC 2.5.1.16). Catalysed by spermidine synthase: H3N35_06000, H3N35_25090.

C1-unit interconversion, prokaryotes (module M00140, partly present):
1) Tetrahydrofolate <=> 5,10-Methylenetetrahydrofolate. Reaction R00945 (H3N35_05420), as in step 6 of module M00532.
2) 5,10-Methylenetetrahydrofolate <=> 5,10-Methenyltetrahydrofolate. 5,10-Methylenetetrahydrofolate + NADP+ <=> 5,10-Methenyltetrahydrofolate + NADPH (R01220, EC 1.5.1.5). Catalysed by methylenetetrahydrofolate dehydrogenase (NADP+) / methenyltetrahydrofolate cyclohydrolase: folD (H3N35_09375), folD (H3N35_25010).
3) 5,10-Methenyltetrahydrofolate <=> 10-Formyltetrahydrofolate. 5,10-Methenyltetrahydrofolate + H2O <=> 10-Formyltetrahydrofolate + H+ (R01655, EC 3.5.4.9). Catalysed by methylenetetrahydrofolate dehydrogenase (NADP+) / methenyltetrahydrofolate cyclohydrolase: folD.
4) 10-Formyltetrahydrofolate <=> Tetrahydrofolate. Reaction R00943. No gene is listed for this step.

Isoleucine biosynthesis, pyruvate => 2-oxobutanoate (module M00535, partly present):
1) Pyruvate <=> (R)-2-Methylmalate. Reaction R07399. No gene is listed for this step.
2) (R)-2-Methylmalate <=> 2-Methylmaleate. (R)-2-Methylmalate <=> 2-Methylmaleate + H2O (R03896, EC 4.2.1.35). Catalysed by 3-isopropylmalate/(R)-2-methylmalate dehydratase large subunit: leuC; 3-isopropylmalate/(R)-2-methylmalate dehydratase small subunit: leuD.
3) 2-Methylmaleate <=> D-erythro-3-Methylmalate. 2-Methylmaleate + H2O <=> D-erythro-3-Methylmalate (R03898, EC 4.2.1.35). Catalysed by 3-isopropylmalate/(R)-2-methylmalate dehydratase large subunit: leuC; 3-isopropylmalate/(R)-2-methylmalate dehydratase small subunit: leuD.
4) D-erythro-3-Methylmalate <=> 2-Oxobutanoate. 2-Oxobutanoate + CO2 + NADH + H+ <=> D-erythro-3-Methylmalate + NAD+ (R00994, EC 1.1.1.85). Catalysed by 3-isopropylmalate dehydrogenase: leuB.

Arginine succinyltransferase pathway, arginine => glutamate (module M00879, partly present):
1) L-Arginine <=> N2-Succinyl-L-arginine. Succinyl-CoA + L-Arginine <=> CoA + N2-Succinyl-L-arginine (R00832, EC 2.3.1.109). Catalysed by arginine N-succinyltransferase: astA (H3N35_25305).
2) N2-Succinyl-L-arginine <=> N2-Succinyl-L-ornithine. Reaction R04189. No gene is listed for this step.
3) N2-Succinyl-L-ornithine <=> N-Succinyl-L-glutamate 5-semialdehyde. Reaction R04217. No gene is listed for this step.
4) N-Succinyl-L-glutamate 5-semialdehyde <=> N-Succinyl-L-glutamate. N-Succinyl-L-glutamate 5-semialdehyde + NAD+ + H2O <=> N-Succinyl-L-glutamate + NADH + H+ (R05049, EC 1.2.1.71). Catalysed by succinylglutamic semialdehyde dehydrogenase: astD (H3N35_25310).
5) N-Succinyl-L-glutamate <=> L-Glutamate. N-Succinyl-L-glutamate + H2O <=> L-Glutamate + Succinate (R00411, EC 3.5.1.96). Catalysed by succinylglutamate desuccinylase: astE (H3N35_09890).

Thiamine salvage pathway, HMP/HET => TMP (module M00899, partly present):
1) 5-(2-Hydroxyethyl)-4-methylthiazole <=> 4-Methyl-5-(2-phosphooxyethyl)thiazole. Reaction R04448. No gene is listed for this step.
2) New starting compound: 4-Amino-5-hydroxymethyl-2-methylpyrimidine <=> 4-Amino-2-methyl-5-(phosphooxymethyl)pyrimidine. ATP + 4-Amino-5-hydroxymethyl-2-methylpyrimidine <=> ADP + 4-Amino-2-methyl-5-(phosphooxymethyl)pyrimidine (R03471, EC 2.7.1.49). Catalysed by hydroxymethylpyrimidine kinase / phosphomethylpyrimidine kinase / thiamine-phosphate diphosphorylase: thiE.
3) 4-Amino-2-methyl-5-(phosphooxymethyl)pyrimidine <=> 4-Amino-5-hydroxymethyl-2-methylpyrimidine diphosphate. Reaction R04509 (thiE), as in step 7 of module M00895.
4) 4-Amino-5-hydroxymethyl-2-methylpyrimidine diphosphate + 4-Methyl-5-(2-phosphooxyethyl)thiazole <=> Thiamin monophosphate. 4-Amino-5-hydroxymethyl-2-methylpyrimidine diphosphate + 4-Methyl-5-(2-phosphooxyethyl)thiazole <=> Diphosphate + Thiamin monophosphate (R03223, EC 2.5.1.3). Catalysed by hydroxymethylpyrimidine kinase / phosphomethylpyrimidine kinase / thiamine-phosphate diphosphorylase: thiE.

Dimethylsulfoniopropionate (DMSP) degradation, cleavage pathway, DMSP => acetyl-CoA (module M00991, partly present):
1) S,S-Dimethyl-beta-propiothetin <=> Dimethyl sulfide + 3-Hydroxypropanoate. Reaction R13452. No gene is listed for this step.
2) 3-Hydroxypropanoate <=> 3-Oxopropanoate (R13457). Catalysed by 3-hydroxypropionate dehydrogenase: H3N35_24735.
3) 3-Oxopropanoate <=> Acetyl-CoA. 3-Oxopropanoate + CoA + NAD+ <=> Acetyl-CoA + CO2 + NADH + H+ (R00705, EC 1.2.1.18, 1.2.1.27). Catalysed by malonate-semialdehyde dehydrogenase (acetylating) / methylmalonate-semialdehyde dehydrogenase: H3N35_20060. Alternatively: 3-Oxopropanoate + CoA + NADP+ <=> Acetyl-CoA + CO2 + NADPH + H+ (R00706, EC 1.2.1.18). Catalysed by malonate-semialdehyde dehydrogenase (acetylating) / methylmalonate-semialdehyde dehydrogenase: H3N35_20060.

dTDP-Qui4NAc biosynthesis, Glc-1P => dTDP-Qui4NAc (module M01026, partly present):
1) D-Glucose 1-phosphate <=> dTDP-glucose. dTTP + D-Glucose 1-phosphate <=> Diphosphate + dTDP-glucose (R02328, EC 2.7.7.24). Catalysed by glucose-1-phosphate thymidylyltransferase: rfbA (H3N35_00915).
2) dTDP-glucose <=> dTDP-4-oxo-6-deoxy-D-glucose. dTDP-glucose <=> dTDP-4-oxo-6-deoxy-D-glucose + H2O (R06513, EC 4.2.1.46). Catalysed by dTDP-glucose 4,6-dehydratase: rfbB (H3N35_00920).
3) dTDP-4-oxo-6-deoxy-D-glucose <=> dTDP-4-amino-4,6-dideoxy-D-glucose. dTDP-4-amino-4,6-dideoxy-D-glucose + 2-Oxoglutarate <=> dTDP-4-oxo-6-deoxy-D-glucose + L-Glutamate (R02773, EC 2.6.1.33). Catalysed by dTDP-4-amino-4,6-dideoxy-D-glucose transaminase: H3N35_23260.
4) dTDP-4-amino-4,6-dideoxy-D-glucose <=> dTDP-4-acetamido-4,6-dideoxy-D-glucose. Reaction R10174. No gene is listed for this step.

C10-C20 isoprenoid biosynthesis, bacteria (module M00364, partly present):
1) Dimethylallyl diphosphate + Isopentenyl diphosphate <=> Geranyl diphosphate. Dimethylallyl diphosphate + Isopentenyl diphosphate <=> Diphosphate + Geranyl diphosphate (R01658, EC 2.5.1.1). Catalysed by farnesyl diphosphate synthase: ispA (H3N35_05475).
2) Geranyl diphosphate + Isopentenyl diphosphate <=> trans,trans-Farnesyl diphosphate. Geranyl diphosphate + Isopentenyl diphosphate <=> Diphosphate + trans,trans-Farnesyl diphosphate (R02003, EC 2.5.1.10). Catalysed by farnesyl diphosphate synthase: ispA.
3) trans,trans-Farnesyl diphosphate + Isopentenyl diphosphate <=> Geranylgeranyl diphosphate. Reaction R02061. No gene is listed for this step.

Acylglycerol degradation (module M00098, partly present):
1) Triacylglycerol <=> 1,2-Diacyl-sn-glycerol. Triacylglycerol + H2O <=> 1,2-Diacyl-sn-glycerol + Fatty acid (R02250, EC 3.1.1.3). Catalysed by triacylglycerol lipase: H3N35_05830.
2) 1,2-Diacyl-sn-glycerol <=> 1-Acylglycerol. 1,2-Diacyl-sn-glycerol + H2O <=> 1-Acylglycerol + Fatty acid (R02687, EC 3.1.1.3). Catalysed by triacylglycerol lipase: H3N35_05830.
3) 1-Acylglycerol <=> Glycerol. Reaction R01351. No gene is listed for this step.

D-Arginine racemization, D-arginine => L-arginine (module M00947, partly present):
1) D-Arginine <=> 5-Guanidino-2-oxopentanoate. Reaction R11018. No gene is listed for this step.
2) 5-Guanidino-2-oxopentanoate <=> L-Arginine. 5-Guanidino-2-oxopentanoate + NADH + H+ + Ammonia <=> L-Arginine + NAD+ + H2O (R11031, EC 1.4.1.25). Catalysed by L-arginine dehydrogenase: H3N35_19390. Alternatively: 5-Guanidino-2-oxopentanoate + NADPH + H+ + Ammonia <=> L-Arginine + NADP+ + H2O (R11032, EC 1.4.1.25). Catalysed by L-arginine dehydrogenase: H3N35_19390.

GDP-DDmanHep biosynthesis, sedoheptulose-7P => GDP-DDmanHep (module M01028, partly present):
1) Sedoheptulose 7-phosphate <=> D-glycero-alpha-D-manno-Heptose 7-phosphate (R09769, EC 5.3.1.28). Catalysed by D-sedoheptulose 7-phosphate isomerase: H3N35_03725.
2) D-glycero-alpha-D-manno-Heptose 7-phosphate <=> D-glycero-alpha-D-manno-Heptose 1,7-bisphosphate. Reaction R09770. No gene is listed for this step.
3) D-glycero-alpha-D-manno-Heptose 1,7-bisphosphate <=> D-glycero-alpha-D-manno-Heptose 1-phosphate. D-glycero-alpha-D-manno-Heptose 1,7-bisphosphate + H2O <=> D-glycero-alpha-D-manno-Heptose 1-phosphate + Orthophosphate (R09771, EC 3.1.3.83). Catalysed by D-glycero-D-manno-heptose 1,7-bisphosphate phosphatase: gmhB.
4) D-glycero-alpha-D-manno-Heptose 1-phosphate <=> GDP-D-glycero-alpha-D-manno-heptose. Reaction R09772. No gene is listed for this step.

UDP-GalNAcA biosynthesis, UDP-GlcNAc => UDP-GalNAcA (module M01036, partly present):
1) UDP-N-acetyl-alpha-D-glucosamine <=> UDP-N-acetyl-2-amino-2-deoxy-D-glucuronate. UDP-N-acetyl-alpha-D-glucosamine + 2 NAD+ + H2O <=> UDP-N-acetyl-2-amino-2-deoxy-D-glucuronate + 2 NADH + 2 H+ (R00421, EC 1.1.1.136). Catalysed by UDP-N-acetyl-D-glucosamine/UDP-N-acetyl-D-galactosamine dehydrogenase: tviB (H3N35_01910).
2) UDP-N-acetyl-2-amino-2-deoxy-D-glucuronate <=> UDP-N-acetyl-D-galactosaminuronic acid. Reaction R08706. No gene is listed for this step.
3) From the substrate of step 1: UDP-N-acetyl-alpha-D-glucosamine <=> UDP-N-acetyl-D-galactosamine. Reaction R00418. No gene is listed for this step.
4) UDP-N-acetyl-D-galactosamine <=> UDP-N-acetyl-D-galactosaminuronic acid. UDP-N-acetyl-D-galactosamine + 2 NAD+ + H2O <=> UDP-N-acetyl-D-galactosaminuronic acid + 2 NADH + 2 H+ (R06894, EC 1.1.1.-). Catalysed by UDP-N-acetyl-D-glucosamine/UDP-N-acetyl-D-galactosamine dehydrogenase: tviB.

Further reactions:
* (25R)-3alpha,7alpha,12alpha-Trihydroxy-5beta-cholestan-26-oyl-CoA <=> (25S)-3alpha,7alpha,12alpha-Trihydroxy-5beta-cholestan-26-oyl-CoA (R08734, EC 5.1.99.4). Catalysed by alpha-methylacyl-CoA racemase: H3N35_13970.
* (25R)-3alpha,7alpha-Dihydroxy-5beta-cholestanoyl-CoA <=> (25S)-3alpha,7alpha-Dihydroxy-5beta-cholestanoyl-CoA (R08739, EC 5.1.99.4). Catalysed by alpha-methylacyl-CoA racemase: H3N35_13970.
* 3-Hydroxypropionyl-CoA <=> Propenoyl-CoA. 3-Hydroxypropionyl-CoA <=> Propenoyl-CoA + H2O (R03045, EC 4.2.1.17). Catalysed by 3-hydroxyacyl-CoA dehydrogenase / enoyl-CoA hydratase / 3-hydroxybutyryl-CoA epimerase: fadJ, H3N35_08840; 3-hydroxyacyl-CoA dehydrogenase / enoyl-CoA hydratase / 3-hydroxybutyryl-CoA epimerase / enoyl-CoA isomerase: fadB.
* 2-Hydroxymuconate semialdehyde <=> 2-Hydroxymuconate. 2-Hydroxymuconate semialdehyde + NAD+ + H2O <=> 2-Hydroxymuconate + NADH + H+ (R02762, EC 1.2.1.85). Catalysed by aminomuconate-semialdehyde/2-hydroxymuconate-6-semialdehyde dehydrogenase: H3N35_10260.
* 2-Hydroxy-5-methyl-cis,cis-muconic semialdehyde <=> 2-Hydroxy-5-methyl-cis,cis-muconate. 2-Hydroxy-5-methyl-cis,cis-muconic semialdehyde + NAD+ + H2O <=> 2-Hydroxy-5-methyl-cis,cis-muconate + NADH + H+ (R05353, EC 1.2.1.85). Catalysed by aminomuconate-semialdehyde/2-hydroxymuconate-6-semialdehyde dehydrogenase: H3N35_10260.
* 3-Oxo-OPC8-CoA <=> OPC6-CoA. OPC6-CoA + Acetyl-CoA <=> CoA + 3-Oxo-OPC8-CoA (R07891, EC 2.3.1.16). Catalysed by acetyl-CoA acyltransferase: fadI, fadA.
* 3-Oxo-OPC6-CoA <=> OPC4-CoA. OPC4-CoA + Acetyl-CoA <=> CoA + 3-Oxo-OPC6-CoA (R07895, EC 2.3.1.16). Catalysed by acetyl-CoA acyltransferase: fadI, fadA.
* 3-Oxo-OPC4-CoA <=> (+)-7-Isojasmonic acid CoA. (+)-7-Isojasmonic acid CoA + Acetyl-CoA <=> CoA + 3-Oxo-OPC4-CoA (R07899, EC 2.3.1.16). Catalysed by acetyl-CoA acyltransferase: fadI, fadA.
* Pyruvate <=> Phosphoenolpyruvate. ATP + Pyruvate + H2O <=> AMP + Phosphoenolpyruvate + Orthophosphate (R00199, EC 2.7.9.2). Catalysed by pyruvate, water dikinase: ppsA (H3N35_14325).
* Acetoacetyl-CoA <=> (R)-3-Hydroxybutanoyl-CoA. (R)-3-Hydroxybutanoyl-CoA + NADP+ <=> Acetoacetyl-CoA + NADPH + H+ (R01977, EC 1.1.1.36). Catalysed by acetoacetyl-CoA reductase: phbB (H3N35_18270).
* 2-Oxoglutarate <=> L-Glutamate. L-Glutamate + NADP+ + H2O <=> 2-Oxoglutarate + Ammonia + NADPH + H+ (R00248, EC 1.4.1.13, 1.4.1.4). Catalysed by glutamate dehydrogenase (NADP+): H3N35_09035; glutamate synthase (NADPH) large chain: gltB (H3N35_02110); glutamate synthase (NADPH) small chain: H3N35_02105.
* L-Methionine <=> S-Adenosyl-L-methionine. Orthophosphate + Diphosphate + S-Adenosyl-L-methionine <=> ATP + L-Methionine + H2O (R00177, EC 2.5.1.6). Catalysed by S-adenosylmethionine synthetase: H3N35_20750.
* 5'-Methylthioadenosine <=> 5-Methylthio-D-ribose. 5'-Methylthioadenosine + H2O <=> Adenine + 5-Methylthio-D-ribose (R01401, EC 3.2.2.9). Catalysed by adenosylhomocysteine nucleosidase: mtnN (H3N35_02920).
* 5'-Methylthioadenosine <=> S-Methyl-5-thio-D-ribose 1-phosphate. 5'-Methylthioadenosine + Orthophosphate <=> Adenine + S-Methyl-5-thio-D-ribose 1-phosphate (R01402, EC 2.4.2.28). Catalysed by purine-nucleoside/S-methyl-5'-thioadenosine phosphorylase / adenosine deaminase: pgeF.
* trans-Anhydromevalonate 5-phosphate <=> Isopentenyl phosphate. trans-Anhydromevalonate 5-phosphate <=> Isopentenyl phosphate + CO2 (R12895, EC 4.1.1.126). Catalysed by flavin prenyltransferase: H3N35_25175.
* 5-Oxopentanoate <=> Glutarate. 5-Oxopentanoate + NAD+ + H2O <=> Glutarate + NADH + H+ (R02401, EC 1.2.1.20). Catalysed by succinate-semialdehyde dehydrogenase / glutarate-semialdehyde dehydrogenase: H3N35_05340.
* Glutarate <=> Glutaryl-CoA. Glutarate + Succinyl-CoA <=> Glutaryl-CoA + Succinate (R13035, EC 2.8.3.-). Catalysed by glutaryl-CoA transferase: H3N35_13045.
* Glutaryl-CoA <=> Crotonoyl-CoA. Glutaryl-CoA + Electron-transferring flavoprotein <=> Crotonoyl-CoA + Reduced electron-transferring flavoprotein + CO2 (R02488, EC 1.3.8.6). Catalysed by glutaryl-CoA dehydrogenase: H3N35_24105.
* (R)-2-Hydroxyglutarate <=> 2-Oxoglutarate (R13036, EC 1.1.-.-). Catalysed by (R)-2-hydroxyglutarate dehydrogenase: H3N35_14320.
* Hydrogenobyrinate a,c diamide <=> Cob(II)yrinate a,c diamide. Hydrogenobyrinate a,c diamide + Cobalt ion + ATP + H2O <=> Cob(II)yrinate a,c diamide + Orthophosphate + ADP + H+ (R05227, EC 6.6.1.2). Catalysed by cobaltochelatase CobN: cobN (H3N35_10510).
* alpha-D-Sedoheptulopyranose 7-phosphate <=> 2-epi-5-epi-Valiolone. alpha-D-Sedoheptulopyranose 7-phosphate <=> 2-epi-5-epi-Valiolone + Orthophosphate (R10937, EC 4.2.3.152). Catalysed by 2-epi-5-epi-valiolone synthase: H3N35_23225.
* 1-epi-Valienol 7-phosphate <=> 1,7-Diphospho-1-epi-valienol (R11245). Catalysed by 1-epi-valienol-7-phosphate kinase: H3N35_23255.
* 1,7-Diphospho-1-epi-valienol <=> NDP-1-epi-valienol 7-phosphate. 1,7-Diphospho-1-epi-valienol + Nucleoside triphosphate <=> NDP-1-epi-valienol 7-phosphate + Diphosphate (R11246, EC 2.7.7.91). Catalysed by valienol-1-phosphate guanylyltransferase: H3N35_23245.
* dTDP-4-amino-4,6-dideoxy-D-glucose + NDP-1-epi-valienol 7-phosphate <=> dTDP-acarviose-7-phosphate. NDP-1-epi-valienol 7-phosphate + dTDP-4-amino-4,6-dideoxy-D-glucose <=> dTDP-acarviose-7-phosphate (R11247, EC 2.4.-.-). Catalysed by glycosyltransferase AcbS: H3N35_23250.
* Demethylmenaquinol <=> Menaquinol. Demethylmenaquinol + S-Adenosyl-L-methionine <=> Menaquinol + S-Adenosyl-L-homocysteine (R09736, EC 2.1.1.163). Catalysed by demethylmenaquinone methyltransferase / 2-methoxy-6-polyprenyl-1,4-benzoquinol methylase: ubiE.
* Cob(II)yrinate a,c diamide <=> Adenosyl cobyrinate a,c diamide. 2 ATP + 2 Cob(II)yrinate a,c diamide + [Reduced NADPH---hemoprotein reductase] <=> 2 Triphosphate + 2 Adenosyl cobyrinate a,c diamide + [Oxidized NADPH---hemoprotein reductase] (R12184, EC 2.5.1.17). Catalysed by cob(I)alamin adenosyltransferase: cobO (H3N35_21255).
* Adenosyl cobyrinate hexaamide <=> Adenosyl cobinamide. ATP + Adenosyl cobyrinate hexaamide + (R)-1-Aminopropan-2-ol <=> ADP + Orthophosphate + Adenosyl cobinamide (R07302, EC 6.3.1.10). Catalysed by adenosylcobinamide-phosphate synthase: H3N35_02915.
* Adenosyl cobyrinate hexaamide <=> Adenosyl cobinamide phosphate. Adenosyl cobyrinate hexaamide + D-1-Aminopropan-2-ol O-phosphate + ATP <=> Adenosyl cobinamide phosphate + ADP + Orthophosphate (R06529, EC 6.3.1.10). Catalysed by adenosylcobinamide-phosphate synthase: H3N35_02915.
* trans-3-Hydroxycinnamate <=> trans-2,3-Dihydroxycinnamate. trans-3-Hydroxycinnamate + Oxygen + NADH + H+ <=> trans-2,3-Dihydroxycinnamate + H2O + NAD+ (R06787, EC 1.14.13.127). Catalysed by 3-(3-hydroxy-phenyl)propionate hydroxylase: H3N35_25790.
* 5-Carboxy-2-pentenoyl-CoA <=> (3S)-3-Hydroxyadipyl-CoA. 5-Carboxy-2-pentenoyl-CoA + H2O <=> (3S)-3-Hydroxyadipyl-CoA (R06942, EC 4.2.1.17). Catalysed by 3-hydroxyacyl-CoA dehydrogenase / enoyl-CoA hydratase / 3-hydroxybutyryl-CoA epimerase: fadJ, H3N35_08840; 3-hydroxyacyl-CoA dehydrogenase / enoyl-CoA hydratase / 3-hydroxybutyryl-CoA epimerase / enoyl-CoA isomerase: fadB.
* (3S)-3-Hydroxyadipyl-CoA <=> 3-Oxoadipyl-CoA. (3S)-3-Hydroxyadipyl-CoA + NAD+ <=> 3-Oxoadipyl-CoA + NADH + H+ (R06941, EC 1.1.1.35). Catalysed by 3-hydroxyacyl-CoA dehydrogenase / enoyl-CoA hydratase / 3-hydroxybutyryl-CoA epimerase: fadJ, H3N35_08840; 3-hydroxyacyl-CoA dehydrogenase / enoyl-CoA hydratase / 3-hydroxybutyryl-CoA epimerase / enoyl-CoA isomerase: fadB.
* 3-Oxoadipyl-CoA <=> Succinyl-CoA. Succinyl-CoA + Acetyl-CoA <=> CoA + 3-Oxoadipyl-CoA (R00829, EC 2.3.1.16). Catalysed by acetyl-CoA acyltransferase: fadI, fadA.
* Coproporphyrin III <=> Fe-coproporphyrin III. Fe-coproporphyrin III + 2 H+ <=> Coproporphyrin III + Fe2+ (R11329, EC 4.99.1.9). Catalysed by protoporphyrin/coproporphyrin ferrochelatase: H3N35_24955.
* Oxaloacetate <=> L-Aspartate. L-Aspartate + 2-Oxoglutarate <=> Oxaloacetate + L-Glutamate (R00355, EC 2.6.1.1). Catalysed by aspartate aminotransferase: H3N35_26465.
* N-Acetyl-L-citrulline <=> L-Citrulline. N-Acetyl-L-citrulline + H2O <=> Acetate + L-Citrulline (R09107, EC 3.5.1.16). Catalysed by acetylornithine deacetylase: argE.
* Anthraniloyl-CoA <=> 2-Methylquinolin-4-ol. Anthraniloyl-CoA + 2 Malonyl-CoA <=> 2-Methylquinolin-4-ol + 3 CO2 + 3 CoA (R12049, EC 2.3.1.-). Catalysed by acyl carrier protein: H3N35_01365, acpP (H3N35_15895).
* Indoleglycerol phosphate <=> Indole. Indoleglycerol phosphate <=> Indole + D-Glyceraldehyde 3-phosphate (R02340, EC 4.2.1.20). Catalysed by tryptophan synthase alpha chain: trpA; tryptophan synthase beta chain: trpB.
* Acetate <=> Acetyl-CoA. ATP + Acetate + CoA <=> AMP + Diphosphate + Acetyl-CoA (R00235, EC 6.2.1.1). Catalysed by acetyl-CoA synthetase: acs (H3N35_02745), acs (H3N35_05610).
* 5,10-Methylenetetrahydrofolate <=> 5-Methyltetrahydrofolate. 5-Methyltetrahydrofolate + NAD+ <=> 5,10-Methylenetetrahydrofolate + NADH + H+ (R07168, EC 1.5.1.54). Catalysed by methylenetetrahydrofolate reductase (NADH): metF (H3N35_03105).
* O-Phospho-L-serine <=> N-[(2S)-2-Amino-2-carboxyethyl]-L-glutamate. O-Phospho-L-serine + L-Glutamate <=> N-[(2S)-2-Amino-2-carboxyethyl]-L-glutamate + Orthophosphate (R11705, EC 2.5.1.140). Catalysed by N-(2-amino-2-carboxyethyl)-L-glutamate synthase: sbnA (H3N35_24340).
* Thiamin monophosphate <=> Thiamine. Thiamin monophosphate + H2O <=> Thiamine + Orthophosphate (R02135, EC 3.1.3.1, 3.1.3.100). Catalysed by alkaline phosphatase: H3N35_11630; ribosome biogenesis GTPase / thiamine phosphate phosphatase: rsgA (H3N35_02015), rsgA (H3N35_18350).
* L-Threonine <=> 2-Oxobutanoate. L-Threonine <=> 2-Oxobutanoate + Ammonia (R00996, EC 4.3.1.19). Catalysed by threonine dehydratase: H3N35_16835, ilvA (H3N35_26595).
* (Gal)1 (GlcNAc)2 (S)1 <=> (Gal)1 (GlcNAc)1 (S)1. G13074 + H2O <=> G01391 + N-Acetyl-D-glucosamine (R07809, EC 3.2.1.52). Catalysed by hexosaminidase: H3N35_17945.
* (Gal)1 (GlcNAc)2 (S)2 <=> (Gal)1 (GlcNAc)1 (S)1. G13073 + H2O <=> G01391 + N-Acetyl-D-glucosamine 6-sulfate (R07810, EC 3.2.1.52). Catalysed by hexosaminidase: H3N35_17945.
* S-Adenosyl-L-homocysteine <=> S-Ribosyl-L-homocysteine. S-Adenosyl-L-homocysteine + H2O <=> S-Ribosyl-L-homocysteine + Adenine (R00194, EC 3.2.2.9). Catalysed by adenosylhomocysteine nucleosidase: mtnN.
* L-Tryptophan <=> 7-Chloro-L-tryptophan. L-Tryptophan + FADH2 + Cl- + Oxygen + H+ <=> 7-Chloro-L-tryptophan + FAD + 2 H2O (R09570, EC 1.14.19.9). Catalysed by tryptophan 7-halogenase: H3N35_18365, H3N35_18635, H3N35_18665, H3N35_21480.
* Ammonia <=> L-Glutamine. ATP + L-Glutamate + Ammonia <=> ADP + Orthophosphate + L-Glutamine (R00253, EC 6.3.1.2). Catalysed by glutamine synthetase: H3N35_15540, glnA (H3N35_23715).
* (2R)-3-Sulfolactate <=> 3-Sulfopyruvate. (2R)-3-Sulfolactate + NAD+ <=> 3-Sulfopyruvate + NADH + H+ (R07136, EC 1.1.1.37). Catalysed by malate dehydrogenase: mdh.
* Propanoyl-CoA <=> Propenoyl-CoA. Electron-transferring flavoprotein + Propanoyl-CoA <=> Reduced electron-transferring flavoprotein + Propenoyl-CoA (R04432, EC 1.3.8.1). Catalysed by butyryl-CoA dehydrogenase: H3N35_04000.
* O-Phospho-L-homoserine <=> L-Threonine. O-Phospho-L-homoserine + H2O <=> L-Threonine + Orthophosphate (R01466, EC 4.2.3.1). Catalysed by threonine synthase: thrC (H3N35_04165).
* N-Acylsphingosine <=> Sphingosine. N-Acylsphingosine + H2O <=> Fatty acid + Sphingosine (R01494, EC 3.5.1.23). Catalysed by neutral ceramidase: H3N35_04345, H3N35_22240.
* Reduced FMN <=> FMN. Reduced FMN + NAD+ <=> FMN + NADH + H+ (R05705, EC 1.5.1.41). Catalysed by NAD(P)H-flavin reductase: fre (H3N35_26885).
* 5-Carboxymethyl-2-hydroxymuconate <=> 5-Carboxy-2-oxohept-3-enedioate (R04379, EC 5.3.3.10). Catalysed by 5-carboxymethyl-2-hydroxymuconate isomerase: H3N35_21495.
* Acetoacetate <=> (R)-3-Hydroxybutanoate. (R)-3-Hydroxybutanoate + NAD+ <=> Acetoacetate + NADH + H+ (R01361, EC 1.1.1.30). Catalysed by 3-hydroxybutyrate dehydrogenase: H3N35_08460.
* L-Serine <=> Pyruvate. L-Serine <=> Pyruvate + Ammonia (R00220, EC 4.3.1.17, 4.3.1.19). Catalysed by L-serine dehydratase: H3N35_17535; threonine dehydratase: H3N35_16835, ilvA.
* 8-Amino-7-(carboxyamino)nonanoate <=> Dethiobiotin. 8-Amino-7-(carboxyamino)nonanoate + ATP <=> Dethiobiotin + ADP + Orthophosphate (R12934, EC 6.3.3.3). Catalysed by dethiobiotin synthetase: bioD.
